Biosynthesis of amino acids - Natranaeroarchaeum sulfidigenes
KEGG pathway hara01230
Organism: Natranaeroarchaeum sulfidigenes (Prokaryotes > Archaea > Methanobacteriota > Natranaeroarchaeum)
Derived from the reference map by orthology, which does not show that the pathway is active here.
Class: Pathway map

Valine/isoleucine biosynthesis, pyruvate => valine / 2-oxobutanoate => isoleucine (module M00019, complete in this genome)
(1) Pyruvate => (S)-2-Acetolactate. (S)-2-Acetolactate + CO2 <=> 2 Pyruvate (R00226, EC 2.2.1.6). Catalysed by acetolactate synthase I/II/III large subunit: ilvB (AArcS_0839); acetolactate synthase I/III small subunit: ilvH (AArcS_0838).
(2) (S)-2-Acetolactate <=> 3-Hydroxy-3-methyl-2-oxobutanoic acid (R05071, EC 1.1.1.86). Catalysed by ketol-acid reductoisomerase: ilvC (AArcS_0837).
(3) 3-Hydroxy-3-methyl-2-oxobutanoic acid => (R)-2,3-Dihydroxy-3-methylbutanoate. (R)-2,3-Dihydroxy-3-methylbutanoate + NADP+ <=> 3-Hydroxy-3-methyl-2-oxobutanoic acid + NADPH + H+ (R04440, EC 1.1.1.86). Catalysed by ketol-acid reductoisomerase: ilvC.
Alternative to steps 2-3: (S)-2-Acetolactate => (R)-2,3-Dihydroxy-3-methylbutanoate. (R)-2,3-Dihydroxy-3-methylbutanoate + NADP+ <=> (S)-2-Acetolactate + NADPH + H+ (R04439, EC 1.1.1.86). Catalysed by ketol-acid reductoisomerase: ilvC.
(4) (R)-2,3-Dihydroxy-3-methylbutanoate => 3-Methyl-2-oxobutanoic acid. (R)-2,3-Dihydroxy-3-methylbutanoate <=> 3-Methyl-2-oxobutanoic acid + H2O (R04441, EC 4.2.1.9). Catalysed by dihydroxy-acid dehydratase: ilvD (AArcS_0283).
(5) 3-Methyl-2-oxobutanoic acid <=> L-Valine. L-Valine + 2-Oxoglutarate <=> 3-Methyl-2-oxobutanoic acid + L-Glutamate (R01214, EC 2.6.1.42). Catalysed by branched-chain amino acid aminotransferase: ilvE (AArcS_0771), ilvE2 (AArcS_2122).
(6) New starting compound: 2-Oxobutanoate => (S)-2-Aceto-2-hydroxybutanoate. Pyruvate + 2-Oxobutanoate <=> (S)-2-Aceto-2-hydroxybutanoate + CO2 (R08648, EC 2.2.1.6). Catalysed by acetolactate synthase I/II/III large subunit: ilvB; acetolactate synthase I/III small subunit: ilvH.
(7) (S)-2-Aceto-2-hydroxybutanoate <=> (R)-3-Hydroxy-3-methyl-2-oxopentanoate (R05069, EC 1.1.1.86). Catalysed by ketol-acid reductoisomerase: ilvC.
(8) (R)-3-Hydroxy-3-methyl-2-oxopentanoate => (R)-2,3-Dihydroxy-3-methylpentanoate. (R)-2,3-Dihydroxy-3-methylpentanoate + NADP+ <=> (R)-3-Hydroxy-3-methyl-2-oxopentanoate + NADPH + H+ (R05068, EC 1.1.1.86). Catalysed by ketol-acid reductoisomerase: ilvC.
(9) (R)-2,3-Dihydroxy-3-methylpentanoate => (S)-3-Methyl-2-oxopentanoic acid. (R)-2,3-Dihydroxy-3-methylpentanoate <=> (S)-3-Methyl-2-oxopentanoic acid + H2O (R05070, EC 4.2.1.9). Catalysed by dihydroxy-acid dehydratase: ilvD.
(10) (S)-3-Methyl-2-oxopentanoic acid <=> L-Isoleucine. L-Isoleucine + 2-Oxoglutarate <=> (S)-3-Methyl-2-oxopentanoic acid + L-Glutamate (R02199, EC 2.6.1.42). Catalysed by branched-chain amino acid aminotransferase: ilvE, ilvE2.

Glycolysis, core module involving three-carbon compounds (module M00002, complete in this genome)
(1) Glycerone phosphate <=> D-Glyceraldehyde 3-phosphate. D-Glyceraldehyde 3-phosphate <=> Glycerone phosphate (R01015, EC 5.3.1.1). Catalysed by triosephosphate isomerase (TIM): tpiA (AArcS_1392).
(2) D-Glyceraldehyde 3-phosphate <=> 3-Phospho-D-glyceroyl phosphate. D-Glyceraldehyde 3-phosphate + Orthophosphate + NAD+ <=> 3-Phospho-D-glyceroyl phosphate + NADH + H+ (R01061, EC 1.2.1.12, 1.2.1.59). Catalysed by glyceraldehyde 3-phosphate dehydrogenase (phosphorylating): asd (AArcS_0754); glyceraldehyde-3-phosphate dehydrogenase (NAD(P)+) (phosphorylating): gapA (AArcS_0753). Alternatively: D-Glyceraldehyde 3-phosphate + Orthophosphate + NADP+ <=> 3-Phospho-D-glyceroyl phosphate + NADPH + H+ (R01063, EC 1.2.1.59). Catalysed by glyceraldehyde-3-phosphate dehydrogenase (NAD(P)+) (phosphorylating): gapA.
(3) 3-Phospho-D-glyceroyl phosphate <=> 3-Phospho-D-glycerate. ATP + 3-Phospho-D-glycerate <=> ADP + 3-Phospho-D-glyceroyl phosphate (R01512, EC 2.7.2.3). Catalysed by phosphoglycerate kinase: pgk (AArcS_0755).
(4) 3-Phospho-D-glycerate <=> 2-Phospho-D-glycerate. 2-Phospho-D-glycerate <=> 3-Phospho-D-glycerate (R01518, EC 5.4.2.12). Catalysed by 2,3-bisphosphoglycerate-independent phosphoglycerate mutase: gpmI (AArcS_2847).
(5) 2-Phospho-D-glycerate <=> Phosphoenolpyruvate. 2-Phospho-D-glycerate <=> Phosphoenolpyruvate + H2O (R00658, EC 4.2.1.11). Catalysed by enolase 1/2/3: eno (AArcS_0674).
(6) Phosphoenolpyruvate => Pyruvate. ATP + Pyruvate <=> ADP + Phosphoenolpyruvate (R00200, EC 2.7.1.40). Catalysed by pyruvate kinase: pykA2 (AArcS_2363).

Tryptophan biosynthesis, chorismate => tryptophan (module M00023, complete in this genome)
(1) Chorismate => Anthranilate. Chorismate + Ammonia <=> Anthranilate + Pyruvate + H2O (R00985, EC 4.1.3.27). Catalysed by anthranilate synthase component I: trpE (AArcS_2120), trpE2 (AArcS_2935); anthranilate synthase component II: pabA (AArcS_2121), pabA2 (AArcS_2934). Alternatively: Chorismate + L-Glutamine <=> Anthranilate + Pyruvate + L-Glutamate (R00986, EC 4.1.3.27). Catalysed by anthranilate synthase component I: trpE, trpE2; anthranilate synthase component II: pabA, pabA2.
(2) Anthranilate => N-(5-Phospho-D-ribosyl)anthranilate. N-(5-Phospho-D-ribosyl)anthranilate + Diphosphate <=> Anthranilate + 5-Phospho-alpha-D-ribose 1-diphosphate (R01073, EC 2.4.2.18). Catalysed by anthranilate phosphoribosyltransferase: trpD (AArcS_2838), trpD2 (AArcS_2937).
(3) N-(5-Phospho-D-ribosyl)anthranilate <=> 1-(2-Carboxyphenylamino)-1-deoxy-D-ribulose 5-phosphate (R03509, EC 5.3.1.24). Catalysed by phosphoribosylanthranilate isomerase: trpF (AArcS_2936).
(4) 1-(2-Carboxyphenylamino)-1-deoxy-D-ribulose 5-phosphate => Indoleglycerol phosphate. 1-(2-Carboxyphenylamino)-1-deoxy-D-ribulose 5-phosphate <=> Indoleglycerol phosphate + CO2 + H2O (R03508, EC 4.1.1.48). Catalysed by indole-3-glycerol phosphate synthase: trpC (AArcS_2618).
(5) Indoleglycerol phosphate => L-Tryptophan. L-Serine + Indoleglycerol phosphate <=> L-Tryptophan + D-Glyceraldehyde 3-phosphate + H2O (R02722, EC 4.2.1.20). Catalysed by tryptophan synthase alpha chain: trpA (AArcS_2620); tryptophan synthase beta chain: trpB (AArcS_0155), trpB2 (AArcS_2619).

Threonine biosynthesis, aspartate => homoserine => threonine (module M00018, complete in this genome)
(1) L-Aspartate => 4-Phospho-L-aspartate. ATP + L-Aspartate <=> ADP + 4-Phospho-L-aspartate (R00480, EC 2.7.2.4). Catalysed by aspartate kinase: AArcS_0008.
(2) 4-Phospho-L-aspartate => L-Aspartate 4-semialdehyde. L-Aspartate 4-semialdehyde + Orthophosphate + NADP+ <=> 4-Phospho-L-aspartate + NADPH + H+ (R02291, EC 1.2.1.11). Catalysed by aspartate-semialdehyde dehydrogenase: asd2 (AArcS_1465).
(3) L-Aspartate 4-semialdehyde => L-Homoserine. L-Homoserine + NAD+ <=> L-Aspartate 4-semialdehyde + NADH + H+ (R01773, EC 1.1.1.3). Catalysed by homoserine dehydrogenase: thrA (AArcS_2794). Alternatively: L-Homoserine + NADP+ <=> L-Aspartate 4-semialdehyde + NADPH + H+ (R01775, EC 1.1.1.3). Catalysed by homoserine dehydrogenase: thrA.
(4) L-Homoserine => O-Phospho-L-homoserine. ATP + L-Homoserine <=> ADP + O-Phospho-L-homoserine (R01771, EC 2.7.1.39). Catalysed by homoserine kinase: thrB (AArcS_2946).
(5) O-Phospho-L-homoserine => L-Threonine. O-Phospho-L-homoserine + H2O <=> L-Threonine + Orthophosphate (R01466, EC 4.2.3.1). Catalysed by threonine synthase: thrC (AArcS_1343), thrC2 (AArcS_2535), thrC3 (AArcS_3104).

Ornithine biosynthesis, mediated by LysW, glutamate => ornithine (module M00763, complete in this genome)
(1) L-Glutamate => LysW-L-glutamate. L-Glutamate + alpha-Aminoadipate carrier protein LysW + ATP <=> LysW-L-glutamate + ADP + Orthophosphate (R10929, EC 6.3.2.60). Catalysed by glutamate---[amino group carrier protein] ligase: rimK3 (AArcS_3061).
(2) LysW-L-glutamate => LysW-L-glutamyl 5-phosphate. LysW-L-glutamate + ATP <=> LysW-L-glutamyl 5-phosphate + ADP (R10930, EC 2.7.2.19). Catalysed by [amino group carrier protein]-L-2-aminoadipate/L-glutamate 6-kinase: argB (AArcS_3063).
(3) LysW-L-glutamyl 5-phosphate => LysW-L-glutamate 5-semialdehyde. LysW-L-glutamyl 5-phosphate + NADPH + H+ <=> LysW-L-glutamate 5-semialdehyde + NADP+ + Orthophosphate (R10931, EC 1.2.1.106). Catalysed by [amino group carrier protein]-6-phospho-L-2-aminoadipate/5-phospho-L-glutamate reductase: argC (AArcS_3062).
(4) LysW-L-glutamate 5-semialdehyde => LysW-L-ornithine. LysW-L-glutamate 5-semialdehyde + L-Glutamate <=> LysW-L-ornithine + 2-Oxoglutarate (R10932, EC 2.6.1.-). Catalysed by [amino-group carrier protein]-gamma-(L-lysyl/L-ornithyl)-L-glutamate aminotransferase: argD (AArcS_3064).
(5) LysW-L-ornithine => L-Ornithine. LysW-L-ornithine + H2O <=> L-Ornithine + alpha-Aminoadipate carrier protein LysW (R10933, EC 3.5.1.132). Catalysed by [amino group carrier protein]-lysine/ornithine hydrolase: argE2 (AArcS_3065).

Isoleucine biosynthesis, pyruvate => 2-oxobutanoate (module M00535, complete in this genome)
(1) Pyruvate => (R)-2-Methylmalate. Acetyl-CoA + Pyruvate + H2O <=> (R)-2-Methylmalate + CoA (R07399, EC 2.3.3.21). Catalysed by (R)-citramalate synthase: leuA2 (AArcS_2169).
(2) (R)-2-Methylmalate => 2-Methylmaleate. (R)-2-Methylmalate <=> 2-Methylmaleate + H2O (R03896, EC 4.2.1.35). Catalysed by 3-isopropylmalate/(R)-2-methylmalate dehydratase large subunit: leuC (AArcS_0835); 3-isopropylmalate/(R)-2-methylmalate dehydratase small subunit: leuD (AArcS_0834).
(3) 2-Methylmaleate => D-erythro-3-Methylmalate. 2-Methylmaleate + H2O <=> D-erythro-3-Methylmalate (R03898, EC 4.2.1.35). Catalysed by 3-isopropylmalate/(R)-2-methylmalate dehydratase large subunit: leuC; 3-isopropylmalate/(R)-2-methylmalate dehydratase small subunit: leuD.
(4) D-erythro-3-Methylmalate => 2-Oxobutanoate. 2-Oxobutanoate + CO2 + NADH + H+ <=> D-erythro-3-Methylmalate + NAD+ (R00994, EC 1.1.1.85). Catalysed by 3-isopropylmalate dehydrogenase: leuB (AArcS_0829).

Citrate cycle, first carbon oxidation, oxaloacetate => 2-oxoglutarate (module M00010, complete in this genome)
(1) Oxaloacetate + Acetyl-CoA => Citrate. Citrate + CoA <=> Acetyl-CoA + H2O + Oxaloacetate (R00351, EC 2.3.3.1, 2.3.3.5). Catalysed by citrate synthase: gltA (AArcS_2924).
(2) Citrate => Isocitrate. Citrate <=> cis-Aconitate + H2O (R01325, EC 4.2.1.3). Catalysed by aconitate hydratase: acnA (AArcS_2645). Then: Isocitrate <=> cis-Aconitate + H2O (R01900, EC 4.2.1.3). Catalysed by aconitate hydratase: acnA. Alternatively: Citrate <=> Isocitrate (R01324, EC 4.2.1.3). Catalysed by aconitate hydratase: acnA.
(3) Isocitrate => 2-Oxoglutarate. Isocitrate + NADP+ <=> Oxalosuccinate + NADPH + H+ (R01899, EC 1.1.1.42). Catalysed by isocitrate dehydrogenase: icd (AArcS_2830). Then: Oxalosuccinate <=> 2-Oxoglutarate + CO2 (R00268, EC 1.1.1.42). Catalysed by isocitrate dehydrogenase: icd. Alternatively: Isocitrate + NADP+ <=> 2-Oxoglutarate + CO2 + NADPH + H+ (R00267, EC 1.1.1.42). Catalysed by isocitrate dehydrogenase: icd.

Proline biosynthesis, glutamate => proline (module M00015, complete in this genome)
(1) L-Glutamate => L-Glutamyl 5-phosphate. ATP + L-Glutamate <=> ADP + L-Glutamyl 5-phosphate (R00239, EC 2.7.2.11). Catalysed by glutamate 5-kinase: proB (AArcS_0932).
(2) L-Glutamyl 5-phosphate => L-Glutamate 5-semialdehyde. L-Glutamate 5-semialdehyde + Orthophosphate + NADP+ <=> L-Glutamyl 5-phosphate + NADPH + H+ (R03313, EC 1.2.1.41). Catalysed by glutamate-5-semialdehyde dehydrogenase: proA (AArcS_0933).
(3) L-Glutamate 5-semialdehyde => (S)-1-Pyrroline-5-carboxylate. L-Glutamate 5-semialdehyde <=> (S)-1-Pyrroline-5-carboxylate + H2O (R03314). Non-enzymatic.
(4) (S)-1-Pyrroline-5-carboxylate => L-Proline. L-Proline + NADP+ <=> (S)-1-Pyrroline-5-carboxylate + NADPH + H+ (R01251, EC 1.5.1.2). Catalysed by pyrroline-5-carboxylate reductase: proC2 (AArcS_0931).

Arginine biosynthesis, ornithine => arginine (module M00844, complete in this genome)
(1) Carbamoyl phosphate + L-Ornithine => L-Citrulline. Carbamoyl phosphate + L-Ornithine <=> Orthophosphate + L-Citrulline (R01398, EC 2.1.3.3). Catalysed by ornithine carbamoyltransferase: argF (AArcS_3066).
(2) L-Citrulline + L-Aspartate => N-(L-Arginino)succinate. ATP + L-Citrulline + L-Aspartate <=> AMP + Diphosphate + N-(L-Arginino)succinate (R01954, EC 6.3.4.5). Catalysed by argininosuccinate synthase: argG (AArcS_3058).
(3) N-(L-Arginino)succinate => L-Arginine + Fumarate. N-(L-Arginino)succinate <=> Fumarate + L-Arginine (R01086, EC 4.3.2.1). Catalysed by argininosuccinate lyase: argH (AArcS_3059).

Cysteine biosynthesis, serine => cysteine (module M00021, complete in this genome)
(1) L-Serine => O-Acetyl-L-serine. L-Serine + Acetyl-CoA <=> O-Acetyl-L-serine + CoA (R00586, EC 2.3.1.30). Catalysed by serine O-acetyltransferase: cysE (AArcS_0733).
(2) O-Acetyl-L-serine + Hydrogen sulfide => L-Cysteine. O-Acetyl-L-serine + Hydrogen sulfide <=> L-Cysteine + Acetate (R00897, EC 2.5.1.47). Catalysed by cysteine synthase: cysK (AArcS_0881), cysK2 (AArcS_0959).

Lysine biosynthesis, succinyl-DAP pathway, aspartate => lysine (module M00016, partly present)
(1) L-Aspartate => 4-Phospho-L-aspartate. Reaction R00480 (AArcS_0008), as in step 1 of module M00018.
(2) 4-Phospho-L-aspartate => L-Aspartate 4-semialdehyde. Reaction R02291 (asd2), as in step 2 of module M00018.
(3) L-Aspartate 4-semialdehyde => (2S,4S)-4-Hydroxy-2,3,4,5-tetrahydrodipicolinate. L-Aspartate 4-semialdehyde + Pyruvate <=> (2S,4S)-4-Hydroxy-2,3,4,5-tetrahydrodipicolinate + H2O (R10147, EC 4.3.3.7). Catalysed by 4-hydroxy-tetrahydrodipicolinate synthase: dapA (AArcS_0226), dapA2 (AArcS_2462).
(4) (2S,4S)-4-Hydroxy-2,3,4,5-tetrahydrodipicolinate => 2,3,4,5-Tetrahydrodipicolinate. 2,3,4,5-Tetrahydrodipicolinate + NAD+ + H2O <=> (2S,4S)-4-Hydroxy-2,3,4,5-tetrahydrodipicolinate + NADH + H+ (R04198, EC 1.17.1.8). Catalysed by 4-hydroxy-tetrahydrodipicolinate reductase: dapB (AArcS_2463). Alternatively: 2,3,4,5-Tetrahydrodipicolinate + NADP+ + H2O <=> (2S,4S)-4-Hydroxy-2,3,4,5-tetrahydrodipicolinate + NADPH + H+ (R04199, EC 1.17.1.8). Catalysed by 4-hydroxy-tetrahydrodipicolinate reductase: dapB.
(5) 2,3,4,5-Tetrahydrodipicolinate => N-Succinyl-2-L-amino-6-oxoheptanedioate. Succinyl-CoA + 2,3,4,5-Tetrahydrodipicolinate + H2O <=> CoA + N-Succinyl-2-L-amino-6-oxoheptanedioate (R04365, EC 2.3.1.117). Catalysed by 2,3,4,5-tetrahydropyridine-2,6-dicarboxylate N-succinyltransferase: dapD (AArcS_2464).
(6) N-Succinyl-2-L-amino-6-oxoheptanedioate => N-Succinyl-LL-2,6-diaminoheptanedioate. Reaction R04475. No gene is listed for this step.
(7) N-Succinyl-LL-2,6-diaminoheptanedioate => LL-2,6-Diaminoheptanedioate. N-Succinyl-LL-2,6-diaminoheptanedioate + H2O <=> Succinate + LL-2,6-Diaminoheptanedioate (R02734, EC 3.5.1.18). Catalysed by succinyl-diaminopimelate desuccinylase: argE (AArcS_2300).
(8) LL-2,6-Diaminoheptanedioate => meso-2,6-Diaminoheptanedioate. Reaction R02735. No gene is listed for this step.
(9) meso-2,6-Diaminoheptanedioate => L-Lysine. meso-2,6-Diaminoheptanedioate <=> L-Lysine + CO2 (R00451, EC 4.1.1.20). Catalysed by diaminopimelate decarboxylase: lysA (AArcS_2298).

Histidine biosynthesis, PRPP => histidine (module M00026, partly present)
(1) 5-Phospho-alpha-D-ribose 1-diphosphate => 1-(5-Phospho-D-ribosyl)-ATP. 1-(5-Phospho-D-ribosyl)-ATP + Diphosphate <=> ATP + 5-Phospho-alpha-D-ribose 1-diphosphate (R01071, EC 2.4.2.17). Catalysed by ATP phosphoribosyltransferase: hisG (AArcS_0169).
(2) 1-(5-Phospho-D-ribosyl)-ATP => Phosphoribosyl-AMP. 1-(5-Phospho-D-ribosyl)-ATP + H2O <=> Phosphoribosyl-AMP + Diphosphate (R04035, EC 3.6.1.31). Catalysed by phosphoribosyl-ATP pyrophosphohydrolase: hisI (AArcS_2392).
(3) Phosphoribosyl-AMP => 5-(5-Phospho-D-ribosylaminoformimino)-1-(5-phosphoribosyl)-imidazole-4-carboxamide. Phosphoribosyl-AMP + H2O <=> 5-(5-Phospho-D-ribosylaminoformimino)-1-(5-phosphoribosyl)-imidazole-4-carboxamide (R04037, EC 3.5.4.19). Catalysed by phosphoribosyl-AMP cyclohydrolase: hisI2 (AArcS_3163).
(4) 5-(5-Phospho-D-ribosylaminoformimino)-1-(5-phosphoribosyl)-imidazole-4-carboxamide <=> N-(5'-Phospho-D-1'-ribulosylformimino)-5-amino-1-(5''-phospho-D-ribosyl)-4-imidazolecarboxamide (R04640, EC 5.3.1.16). Catalysed by phosphoribosylformimino-5-aminoimidazole carboxamide ribotide isomerase: hisA (AArcS_3155).
(5) N-(5'-Phospho-D-1'-ribulosylformimino)-5-amino-1-(5''-phospho-D-ribosyl)-4-imidazolecarboxamide => D-erythro-1-(Imidazol-4-yl)glycerol 3-phosphate. N-(5'-Phospho-D-1'-ribulosylformimino)-5-amino-1-(5''-phospho-D-ribosyl)-4-imidazolecarboxamide + L-Glutamine <=> D-erythro-1-(Imidazol-4-yl)glycerol 3-phosphate + 1-(5'-Phosphoribosyl)-5-amino-4-imidazolecarboxamide + L-Glutamate (R04558, EC 4.3.2.10). Catalysed by imidazole glycerol-phosphate synthase subunit HisF: hisF (AArcS_1399); imidazole glycerol-phosphate synthase subunit HisH: hisH (AArcS_2394).
(6) D-erythro-1-(Imidazol-4-yl)glycerol 3-phosphate => 3-(Imidazol-4-yl)-2-oxopropyl phosphate. D-erythro-1-(Imidazol-4-yl)glycerol 3-phosphate <=> 3-(Imidazol-4-yl)-2-oxopropyl phosphate + H2O (R03457, EC 4.2.1.19). Catalysed by imidazoleglycerol-phosphate dehydratase: hisB (AArcS_3154).
(7) 3-(Imidazol-4-yl)-2-oxopropyl phosphate => L-Histidinol phosphate. L-Histidinol phosphate + 2-Oxoglutarate <=> 3-(Imidazol-4-yl)-2-oxopropyl phosphate + L-Glutamate (R03243, EC 2.6.1.9). Catalysed by histidinol-phosphate aminotransferase: hisC (AArcS_1388).
(8) L-Histidinol phosphate => L-Histidinol. Reaction R03013. No gene is listed for this step.
(9) L-Histidinol => L-Histidinal. L-Histidinol + NAD+ <=> L-Histidinal + NADH + H+ (R03012, EC 1.1.1.23). Catalysed by histidinol dehydrogenase: hisD (AArcS_1476).
(10) L-Histidinal => L-Histidine. L-Histidinal + H2O + NAD+ <=> L-Histidine + NADH + H+ (R01163, EC 1.1.1.23). Catalysed by histidinol dehydrogenase: hisD.

Methionine biosynthesis, aspartate => homoserine => methionine (module M00017, partly present)
(1) L-Aspartate => 4-Phospho-L-aspartate. Reaction R00480 (AArcS_0008), as in step 1 of module M00018.
(2) 4-Phospho-L-aspartate => L-Aspartate 4-semialdehyde. Reaction R02291 (asd2), as in step 2 of module M00018.
(3) L-Aspartate 4-semialdehyde => L-Homoserine. Reaction R01773 (thrA), as in step 3 of module M00018. Alternatively: Reaction R01775 (thrA), as in step 3 of module M00018.
(4) L-Homoserine => O-Succinyl-L-homoserine. Succinyl-CoA + L-Homoserine <=> CoA + O-Succinyl-L-homoserine (R01777, EC 2.3.1.46). Catalysed by homoserine O-acetyltransferase/O-succinyltransferase: met2 (AArcS_0092).
(5) O-Succinyl-L-homoserine => L-Cystathionine. Reaction R03260. No gene is listed for this step.
(6) From the product of step 3: L-Homoserine => O-Phospho-L-homoserine. Reaction R01771 (thrB), as in step 4 of module M00018.
(7) O-Phospho-L-homoserine => L-Cystathionine. Reaction R13363. No gene is listed for this step.
(8) L-Cystathionine => L-Homocysteine. Reaction R01286. No gene is listed for this step.
(9) L-Homocysteine => L-Methionine. 5-Methyltetrahydropteroyltri-L-glutamate + L-Homocysteine <=> Tetrahydropteroyltri-L-glutamate + L-Methionine (R04405, EC 2.1.1.14). Catalysed by 5-methyltetrahydropteroyltriglutamate--homocysteine methyltransferase: metE (AArcS_1499), metE2 (AArcS_1500).

Shikimate pathway, phosphoenolpyruvate + erythrose-4P => chorismate (module M00022, partly present)
(1) Phosphoenolpyruvate + D-Erythrose 4-phosphate => 2-Dehydro-3-deoxy-D-arabino-heptonate 7-phosphate. Reaction R01826. No gene is listed for this step.
(2) 2-Dehydro-3-deoxy-D-arabino-heptonate 7-phosphate => 3-Dehydroquinate. Reaction R03083. No gene is listed for this step.
(3) 3-Dehydroquinate => 3-Dehydroshikimate. 3-Dehydroquinate <=> 3-Dehydroshikimate + H2O (R03084, EC 4.2.1.10). Catalysed by 3-dehydroquinate dehydratase I: aroD (AArcS_2626).
(4) 3-Dehydroshikimate => Shikimate. Shikimate + NADP+ <=> 3-Dehydroshikimate + NADPH + H+ (R02413, EC 1.1.1.25). Catalysed by shikimate dehydrogenase: aroE (AArcS_2118).
(5) Shikimate => Shikimate 3-phosphate. ATP + Shikimate <=> ADP + Shikimate 3-phosphate (R02412, EC 2.7.1.71). Catalysed by shikimate kinase: aroK2 (AArcS_0588).
(6) Shikimate 3-phosphate => 5-O-(1-Carboxyvinyl)-3-phosphoshikimate. Phosphoenolpyruvate + Shikimate 3-phosphate <=> Orthophosphate + 5-O-(1-Carboxyvinyl)-3-phosphoshikimate (R03460, EC 2.5.1.19). Catalysed by 3-phosphoshikimate 1-carboxyvinyltransferase: aroA (AArcS_2075).
(7) 5-O-(1-Carboxyvinyl)-3-phosphoshikimate => Chorismate. 5-O-(1-Carboxyvinyl)-3-phosphoshikimate <=> Chorismate + Orthophosphate (R01714, EC 4.2.3.5). Catalysed by chorismate synthase: aroC (AArcS_2481).

Lysine biosynthesis, mediated by LysW, 2-aminoadipate => lysine (module M00031, partly present)
(1) L-2-Aminoadipate => LysW-gamma-L-alpha-aminoadipate. Reaction R09775. No gene is listed for this step.
(2) LysW-gamma-L-alpha-aminoadipate => LysW-gamma-L-alpha-aminoadipyl 6-phosphate. LysW-gamma-L-alpha-aminoadipate + ATP <=> LysW-gamma-L-alpha-aminoadipyl 6-phosphate + ADP (R09776, EC 2.7.2.17). Catalysed by [amino group carrier protein]-L-2-aminoadipate/L-glutamate 6-kinase: argB.
(3) LysW-gamma-L-alpha-aminoadipyl 6-phosphate => LysW-gamma-L-alpha-aminoadipate 6-semialdehyde. LysW-gamma-L-alpha-aminoadipyl 6-phosphate + NADPH + H+ <=> LysW-gamma-L-alpha-aminoadipate 6-semialdehyde + NADP+ + Orthophosphate (R09777, EC 1.2.1.103). Catalysed by [amino group carrier protein]-6-phospho-L-2-aminoadipate/5-phospho-L-glutamate reductase: argC.
(4) LysW-gamma-L-alpha-aminoadipate 6-semialdehyde => LysW-gamma-L-lysine. LysW-gamma-L-alpha-aminoadipate 6-semialdehyde + L-Glutamate <=> LysW-gamma-L-lysine + 2-Oxoglutarate (R09778, EC 2.6.1.118). Catalysed by [amino-group carrier protein]-gamma-(L-lysyl/L-ornithyl)-L-glutamate aminotransferase: argD.
(5) LysW-gamma-L-lysine => L-Lysine. LysW-gamma-L-lysine + H2O <=> L-Lysine + alpha-Aminoadipate carrier protein LysW (R09779, EC 3.5.1.130). Catalysed by [amino group carrier protein]-lysine/ornithine hydrolase: argE2.

Phenylalanine biosynthesis, chorismate => phenylpyruvate => phenylalanine (module M00024, partly present)
(1) Chorismate <=> Prephenate (R01715, EC 5.4.99.5). Catalysed by chorismate mutase: pheA2 (AArcS_0587).
(2) Prephenate => Phenylpyruvate. Prephenate <=> Phenylpyruvate + H2O + CO2 (R01373, EC 4.2.1.51). Catalysed by prephenate dehydratase: pheA (AArcS_0305).
(3) Phenylpyruvate => L-Phenylalanine. L-Phenylalanine + 2-Oxoglutarate <=> Phenylpyruvate + L-Glutamate (R00694, EC 2.6.1.1, 2.6.1.9). Catalysed by aspartate aminotransferase: AArcS_1929, AArcS_2243; histidinol-phosphate aminotransferase: hisC.

Tyrosine biosynthesis, chorismate => HPP => tyrosine (module M00025, partly present)
(1) Chorismate => Prephenate. Reaction R01715 (pheA2), as in step 1 of module M00024.
(2) Prephenate => 3-(4-Hydroxyphenyl)pyruvate. Prephenate + NAD+ <=> 3-(4-Hydroxyphenyl)pyruvate + CO2 + NADH + H+ (R01728, EC 1.3.1.12). Catalysed by prephenate dehydrogenase: tyrA (AArcS_2629).
(3) 3-(4-Hydroxyphenyl)pyruvate => L-Tyrosine. L-Tyrosine + 2-Oxoglutarate <=> 3-(4-Hydroxyphenyl)pyruvate + L-Glutamate (R00734, EC 2.6.1.1, 2.6.1.9). Catalysed by aspartate aminotransferase: AArcS_1929, AArcS_2243; histidinol-phosphate aminotransferase: hisC.

Serine biosynthesis, glycerate-3P => serine (module M00020, partly present)
(1) 3-Phospho-D-glycerate <=> 3-Phosphonooxypyruvate. 3-Phospho-D-glycerate + NAD+ <=> 3-Phosphonooxypyruvate + NADH + H+ (R01513, EC 1.1.1.95). Catalysed by D-3-phosphoglycerate dehydrogenase / 2-oxoglutarate reductase: serA (AArcS_0590), serA3 (AArcS_2190), serA4 (AArcS_3076), serA5 (AArcS_3110).
(2) 3-Phosphonooxypyruvate <=> O-Phospho-L-serine. Reaction R04173. No gene is listed for this step.
(3) O-Phospho-L-serine => L-Serine. O-Phospho-L-serine + H2O <=> L-Serine + Orthophosphate (R00582, EC 3.1.3.3). Catalysed by phosphoserine phosphatase: serB (AArcS_3111).

Pentose phosphate pathway, archaea, fructose-6P => ribose-5P (module M00580, partly present)
(1) D-Fructose 6-phosphate <=> D-arabino-Hex-3-ulose 6-phosphate. Reaction R05339. No gene is listed for this step.
(2) D-arabino-Hex-3-ulose 6-phosphate <=> D-Ribulose 5-phosphate. D-Ribulose 5-phosphate + Formaldehyde <=> D-arabino-Hex-3-ulose 6-phosphate (R05338, EC 4.1.2.43). Catalysed by bifunctional enzyme Fae/Hps: AArcS_1663.
(3) D-Ribulose 5-phosphate <=> D-Ribose 5-phosphate. D-Ribose 5-phosphate <=> D-Ribulose 5-phosphate (R01056, EC 5.3.1.6). Catalysed by ribose 5-phosphate isomerase A: rpiA (AArcS_3089).

Further reactions
L-Threonine => 2-Oxobutanoate. L-Threonine <=> 2-Oxobutanoate + Ammonia (R00996, EC 4.3.1.19). Catalysed by threonine dehydratase: ilvA (AArcS_2921).
L-Methionine => S-Adenosyl-L-methionine. Orthophosphate + Diphosphate + S-Adenosyl-L-methionine <=> ATP + L-Methionine + H2O (R00177, EC 2.5.1.6). Catalysed by S-adenosylmethionine synthetase: metK (AArcS_0877).
L-Arginine => L-Ornithine + Urea. L-Arginine + H2O <=> L-Ornithine + Urea (R00551, EC 3.5.3.1). Catalysed by arginase: speB4 (AArcS_1449).
D-Fructose 1,6-bisphosphate <=> D-Glyceraldehyde 3-phosphate. D-Fructose 1,6-bisphosphate <=> Glycerone phosphate + D-Glyceraldehyde 3-phosphate (R01068, EC 4.1.2.13). Catalysed by fructose-bisphosphate aldolase, class II: fba (AArcS_0062); fructose-bisphosphate aldolase / 2-amino-3,7-dideoxy-D-threo-hept-6-ulosonate synthase: AArcS_2621.
L-Arogenate => L-Phenylalanine. L-Arogenate <=> L-Phenylalanine + H2O + CO2 (R00691, EC 4.2.1.51). Catalysed by prephenate dehydratase: pheA.
D-Ribose 5-phosphate => 5-Phospho-alpha-D-ribose 1-diphosphate. ATP + D-Ribose 5-phosphate <=> AMP + 5-Phospho-alpha-D-ribose 1-diphosphate (R01049, EC 2.7.6.1). Catalysed by ribose-phosphate pyrophosphokinase: prsA (AArcS_3125).
3-Methyl-2-oxobutanoic acid => alpha-Isopropylmalate. alpha-Isopropylmalate + CoA <=> Acetyl-CoA + 3-Methyl-2-oxobutanoic acid + H2O (R01213, EC 2.3.3.13). Catalysed by 2-isopropylmalate synthase: leuA (AArcS_0840).
alpha-Isopropylmalate => (2R,3S)-3-Isopropylmalate. (2R,3S)-3-Isopropylmalate <=> alpha-Isopropylmalate (R10170, EC 4.2.1.33). Catalysed by 3-isopropylmalate/(R)-2-methylmalate dehydratase large subunit: leuC; 3-isopropylmalate/(R)-2-methylmalate dehydratase small subunit: leuD.
(2R,3S)-3-Isopropylmalate => 4-Methyl-2-oxopentanoate. (2R,3S)-3-Isopropylmalate + NAD+ <=> 4-Methyl-2-oxopentanoate + CO2 + NADH + H+ (R10052, EC 1.1.1.85). Catalysed by 3-isopropylmalate dehydrogenase: leuB.
L-Aspartate <=> Oxaloacetate. L-Aspartate + 2-Oxoglutarate <=> Oxaloacetate + L-Glutamate (R00355, EC 2.6.1.1). Catalysed by aspartate aminotransferase: AArcS_1929, AArcS_2243.
L-Aspartate => L-Asparagine. ATP + L-Aspartate + L-Glutamine + H2O <=> AMP + Diphosphate + L-Asparagine + L-Glutamate (R00578, EC 6.3.5.4). Catalysed by asparagine synthase (glutamine-hydrolysing): asnB (AArcS_0909).
L-Glutamate => L-Glutamine. ATP + L-Glutamate + Ammonia <=> ADP + Orthophosphate + L-Glutamine (R00253, EC 6.3.1.2). Catalysed by glutamine synthetase: glnA (AArcS_2911).
L-Threonine <=> Glycine. L-Threonine <=> Glycine + Acetaldehyde (R00751, EC 4.1.2.48). Catalysed by threonine aldolase: csdA2 (AArcS_0352).
Glycine <=> L-Serine. 5,10-Methylenetetrahydrofolate + Glycine + H2O <=> Tetrahydrofolate + L-Serine (R00945, EC 2.1.2.1). Catalysed by glycine hydroxymethyltransferase: glyA (AArcS_1253).
L-Serine => Pyruvate. L-Serine <=> Pyruvate + Ammonia (R00220, EC 4.3.1.19). Catalysed by threonine dehydratase: ilvA.
(S)-1-Pyrroline-5-carboxylate => L-Proline. L-Proline + NAD+ <=> (S)-1-Pyrroline-5-carboxylate + NADH + H+ (R01248, EC 1.5.1.2). Catalysed by pyrroline-5-carboxylate reductase: proC2.
O-Phospho-L-serine => L-Cysteine. O-Phospho-L-serine + Hydrogen sulfide <=> L-Cysteine + Orthophosphate (R07274, EC 2.5.1.47). Catalysed by cysteine synthase: cysK, cysK2.
L-Histidinol => L-Histidine. L-Histidinol + 2 NAD+ + H2O <=> L-Histidine + 2 NADH + 2 H+ (R01158, EC 1.1.1.23). Catalysed by histidinol dehydrogenase: hisD.
L-Leucine <=> 4-Methyl-2-oxopentanoate. L-Leucine + 2-Oxoglutarate <=> 4-Methyl-2-oxopentanoate + L-Glutamate (R01090, EC 2.6.1.42). Catalysed by branched-chain amino acid aminotransferase: ilvE, ilvE2.

Modules complete in this genome
Valine/isoleucine biosynthesis, pyruvate => valine / 2-oxobutanoate => isoleucine (M00019)
Cysteine biosynthesis, serine => cysteine (M00021)
Tryptophan biosynthesis, chorismate => tryptophan (M00023)
Citrate cycle, first carbon oxidation, oxaloacetate => 2-oxoglutarate (M00010)
Glycolysis, core module involving three-carbon compounds (M00002)
PRPP biosynthesis, ribose-5P => PRPP (M00005)
Proline biosynthesis, glutamate => proline (M00015)
Threonine biosynthesis, aspartate => homoserine => threonine (M00018)
Ornithine biosynthesis, mediated by LysW, glutamate => ornithine (M00763)
Isoleucine biosynthesis, pyruvate => 2-oxobutanoate (M00535)
Isoleucine biosynthesis, threonine => 2-oxobutanoate => isoleucine (M00570)
Leucine biosynthesis, 2-oxoisovalerate => 2-oxoisocaproate (M00432)
Arginine biosynthesis, ornithine => arginine (M00844)
